# Cardiolipin Biosynthesis CL(22:5(4Z,7Z,10Z,13Z,16Z)/18:2(9Z,12Z)/22:5(4Z,7Z,10Z,13Z,16Z)/20:4(5Z,8Z,11Z,14Z)) (SMP0095407, PW096428)

Organism: Rattus norvegicus
Category: Metabolic

## Reactions and transport
1. NADH + Dihydroxyacetone phosphate + Hydrogen Ion => NAD + Glycerol 3-phosphate; catalyst: Glycerol-3-phosphate dehydrogenase [NAD(+)], cytoplasmic (Gpd1l)
2. Osbondoyl-CoA + Glycerol 3-phosphate => Coenzyme A + LPA(22:5(4Z,7Z,10Z,13Z,16Z)/0:0); catalyst: Glycerol-3-phosphate acyltransferase 2, mitochondrial (Gpat2)
3. Linoleoyl-CoA + LPA(22:5(4Z,7Z,10Z,13Z,16Z)/0:0) => Coenzyme A + PA(22:5(4Z,7Z,10Z,13Z,16Z)/18:2(9Z,12Z)); catalyst: 1-acylglycerol-3-phosphate O-acyltransferase 1
4. Transport: PA(22:5(4Z,7Z,10Z,13Z,16Z)/18:2(9Z,12Z)) [Mitochondrial Outer Membrane] => PA(22:5(4Z,7Z,10Z,13Z,16Z)/18:2(9Z,12Z)) [Mitochondrial Inner Membrane]
5. PA(22:5(4Z,7Z,10Z,13Z,16Z)/18:2(9Z,12Z)) + Cytidine triphosphate => CDP-DG(22:5(4Z,7Z,10Z,13Z,16Z)/18:2(9Z,12Z)) + Pyrophosphate; catalyst: Phosphatidate cytidylyltransferase (Cds2); EC 2.7.7.41
6. CDP-DG(22:5(4Z,7Z,10Z,13Z,16Z)/18:2(9Z,12Z)) + Glycerol 3-phosphate => Cytidine monophosphate + PGP(22:5(4Z,7Z,10Z,13Z,16Z)/18:2(9Z,12Z)); catalyst: CDP-diacylglycerol--glycerol-3-phosphate 3-phosphatidyltransferase (Pgs1); EC 2.7.8.5
7. Water + PGP(22:5(4Z,7Z,10Z,13Z,16Z)/18:2(9Z,12Z)) => PG(22:5(4Z,7Z,10Z,13Z,16Z)/18:2(9Z,12Z)) + Phosphate; catalyst: Phosphatidylglycerophosphatase and protein-tyrosine phosphatase 1 (Ptpmt1)
8. CDP-DG(22:5(4Z,7Z,10Z,13Z,16Z)/20:4(5Z,8Z,11Z,14Z)) + PG(22:5(4Z,7Z,10Z,13Z,16Z)/18:2(9Z,12Z)) => Cytidine monophosphate + CL(22:5(4Z,7Z,10Z,13Z,16Z)/18:2(9Z,12Z)/22:5(4Z,7Z,10Z,13Z,16Z)/20:4(5Z,8Z,11Z,14Z)); catalyst: Cardiolipin synthase (CMP-forming) (Crls1)

## Linked pathways
Glycolysis via Dihydroxyacetone phosphate

## Proteins
Phosphatidate cytidylyltransferase (Cds2, G3V8W2); Phosphatidylglycerophosphatase and protein-tyrosine phosphatase 1 (Ptpmt1, G3V7B6); CDP-diacylglycerol--glycerol-3-phosphate 3-phosphatidyltransferase (Pgs1, D4A5W8); Cardiolipin synthase (CMP-forming) (Crls1, Q5U2V5); Glycerol-3-phosphate dehydrogenase [NAD(+)] (Gpd1l, D3ZAP9); Glycerol-3-phosphate acyltransferase 2, mitochondrial (Gpat2, D3ZI76); 1-acylglycerol-3-phosphate O-acyltransferase 1

## Metabolites
CDP-DG(22:5(4Z,7Z,10Z,13Z,16Z)/18:2(9Z,12Z)); CDP-DG(22:5(4Z,7Z,10Z,13Z,16Z)/20:4(5Z,8Z,11Z,14Z)); CL(22:5(4Z,7Z,10Z,13Z,16Z)/18:2(9Z,12Z)/22:5(4Z,7Z,10Z,13Z,16Z)/20:4(5Z,8Z,11Z,14Z)); Coenzyme A; Cytidine monophosphate; Cytidine triphosphate; Dihydroxyacetone phosphate; Glycerol 3-phosphate; Hydrogen Ion; LPA(22:5(4Z,7Z,10Z,13Z,16Z)/0:0); Linoleoyl-CoA; NAD; NADH; Osbondoyl-CoA; PA(22:5(4Z,7Z,10Z,13Z,16Z)/18:2(9Z,12Z)); PG(22:5(4Z,7Z,10Z,13Z,16Z)/18:2(9Z,12Z)); PGP(22:5(4Z,7Z,10Z,13Z,16Z)/18:2(9Z,12Z)); Phosphate; Pyrophosphate; Water

## Description
Cardiolipin (CL) is an important component of the inner mitochondrial membrane where it constitutes about 20% of the total lipid composition. It is essential for the optimal function of numerous enzymes that are involved in mitochondrial energy metabolism (Wikipedia). Cardiolipin biosynthesis occurs mainly in the mitochondria, but there also exists an alternative synthesis route for CDP-diacylglycerol that takes place in the endoplasmic reticulum. This second route may supplement this pathway. All membrane-localized enzymes are coloured dark green in the image. First, dihydroxyacetone phosphate (or glycerone phosphate) from glycolysis is used by the cytosolic enzyme glycerol-3-phosphate dehydrogenase [NAD(+)] to synthesize sn-glycerol 3-phosphate. Second, the mitochondrial outer membrane enzyme glycerol-3-phosphate acyltransferase esterifies an acyl-group to the sn-1 position of sn-glycerol 3-phosphate to form 1-acyl-sn-glycerol 3-phosphate (lysophosphatidic acid or LPA). Third, the enzyme 1-acyl-sn-glycerol-3-phosphate acyltransferase converts LPA into phosphatidic acid (PA or 1,2-diacyl-sn-glycerol 3-phosphate) by esterifying an acyl-group to the sn-2 position of the glycerol backbone. PA is then transferred to the inner mitochondrial membrane to continue cardiolipin synthesis. Fourth, magnesium-dependent phosphatidate cytidylyltransferase catalyzes the conversion of PA into CDP-diacylglycerol. Fifth, CDP-diacylglycerol--glycerol-3-phosphate 3-phosphatidyltransferase synthesizes phosphatidylglycerophosphate (PGP). Sixth, phosphatidylglycerophosphatase and protein-tyrosine phosphatase dephosphorylates PGP to form phosphatidylglycerol (PG). Last, cardiolipin synthase catalyzes the synthesis of cardiolipin by transferring a phosphatidyl group from a second CDP-diacylglycerol to PG. It requires a divalent metal cation cofactor.